AGORA 1.03 Corynebacterium ulcerans 809: CoA synthesis
Organism: Corynebacterium ulcerans 809
11 reactions and 9 genes.

- apoprotein + CoA -> acyl carrier protein + H+ + adenosine 3,5-bismonophosphate(4-) in the cytosol. acyl-carrier protein synthase (EC 2.7.8.7), encoded by g.3796.peg.512.
- 2-Dehydropantoate <-> 3-methyl-2-oxobutanoate + formaldehyde in the cytosol. 2 dehydropantoate formaldehyde lyase 3 methyl 2 oxobutanoate forming, encoded by g.3796.peg.1979.
- 3-methyl-2-oxobutanoate + H2O + 5,10-Methylenetetrahydrofolate -> 2-Dehydropantoate + 5,6,7,8-Tetrahydrofolate in the cytosol. 3-methyl-2-oxobutanoate hydroxymethyltransferase (EC 2.1.2.11), encoded by g.3796.peg.1979.
- 2-Dehydropantoate + H+ + NADPH <-> NADP+ + (R)-Pantoate in the cytosol. 2 dehydropantoate 2 reductase, encoded by 945711.3.peg.832.
- beta-alanine + ATP + (R)-Pantoate -> AMP + H+ + (R)-Pantothenate + Diphosphate in the cytosol. pantothenate synthase (EC 6.3.2.1), encoded by 945711.3.peg.1940.
- ATP + (R)-Pantothenate -> D-4-Phosphopantothenate + ADP + H+ in the cytosol. Pantothenate Kinase (EC 2.7.1.33), encoded by 945711.3.peg.807.
- D-4-Phosphopantothenate + ATP + L-cysteine -> N-((R)-4-Phosphopantothenoyl)-L-cysteine + AMP + H+ + Diphosphate in the cytosol. Phosphopantothenate-Cysteine Ligase (EC 6.3.2, 6.3.2.5), encoded by 945711.3.peg.1274.
- N-((R)-4-Phosphopantothenoyl)-L-cysteine + H+ -> CO2 + Pantetheine 4-phosphate in the cytosol. Phosphopantothenoylcysteine Decarboxylase (EC 4.1.1.36), encoded by 945711.3.peg.1274.
- ATP + H+ + Pantetheine 4-phosphate -> Dephospho-CoA + Diphosphate in the cytosol. Phosphopantetheine Adenylyltransferase (Ec 2.7.7.3), encoded by 945711.3.peg.1018.
- ATP + Dephospho-CoA -> ADP + CoA + H+ in the cytosol. Dephospho Coenzyme A Kinase (EC 2.7.1.24), encoded by 945711.3.peg.1033.
- D-4-Phosphopantothenate + CTP + L-cysteine -> N-((R)-4-Phosphopantothenoyl)-L-cysteine + CMP + H+ + Diphosphate in the cytosol. (R)-4-Phosphopantothenate:L-Cysteine Ligase Ec:6.3.2.5, encoded by g.3796.peg.105.